A KEGG organism pathway
Organism: Sulfuriferula sp. AH1 (Prokaryotes > Bacteria > Betaproteobacteria > Sulfuriferula) (part 1 of 2)
Projected from a reference pathway through KEGG orthologs, so not all of it need apply to this organism.

Reaction sequence 1:
1) Pyruvate <=> (S)-2-Acetolactate. (S)-2-Acetolactate + CO2 <=> 2 Pyruvate (R00226, EC 2.2.1.6). Catalysed by acetolactate synthase I/II/III large subunit: CAP31_07175, CAP31_11030; acetolactate synthase I/III small subunit: CAP31_11025.
2) (S)-2-Acetolactate <=> 3-Hydroxy-3-methyl-2-oxobutanoic acid (R05071, EC 1.1.1.86). Catalysed by ketol-acid reductoisomerase: CAP31_11020.
3) 3-Hydroxy-3-methyl-2-oxobutanoic acid <=> (R)-2,3-Dihydroxy-3-methylbutanoate. (R)-2,3-Dihydroxy-3-methylbutanoate + NADP+ <=> 3-Hydroxy-3-methyl-2-oxobutanoic acid + NADPH + H+ (R04440, EC 1.1.1.86). Catalysed by ketol-acid reductoisomerase: CAP31_11020.
* Alternative to steps 2-3: (S)-2-Acetolactate => (R)-2,3-Dihydroxy-3-methylbutanoate. (R)-2,3-Dihydroxy-3-methylbutanoate + NADP+ <=> (S)-2-Acetolactate + NADPH + H+ (R04439, EC 1.1.1.86). Catalysed by ketol-acid reductoisomerase: CAP31_11020.
4) (R)-2,3-Dihydroxy-3-methylbutanoate <=> 3-Methyl-2-oxobutanoic acid. (R)-2,3-Dihydroxy-3-methylbutanoate <=> 3-Methyl-2-oxobutanoic acid + H2O (R04441, EC 4.2.1.9). Catalysed by dihydroxy-acid dehydratase: CAP31_00435.
5) 3-Methyl-2-oxobutanoic acid <=> L-Valine. L-Valine + 2-Oxoglutarate <=> 3-Methyl-2-oxobutanoic acid + L-Glutamate (R01214, EC 2.6.1.42). Catalysed by branched-chain amino acid aminotransferase: CAP31_04910.
6) New starting compound: 2-Oxobutanoate <=> (S)-2-Aceto-2-hydroxybutanoate. Pyruvate + 2-Oxobutanoate <=> (S)-2-Aceto-2-hydroxybutanoate + CO2 (R08648, EC 2.2.1.6). Catalysed by acetolactate synthase I/II/III large subunit: CAP31_07175, CAP31_11030; acetolactate synthase I/III small subunit: CAP31_11025.
7) (S)-2-Aceto-2-hydroxybutanoate <=> (R)-3-Hydroxy-3-methyl-2-oxopentanoate (R05069, EC 1.1.1.86). Catalysed by ketol-acid reductoisomerase: CAP31_11020.
8) (R)-3-Hydroxy-3-methyl-2-oxopentanoate <=> (R)-2,3-Dihydroxy-3-methylpentanoate. (R)-2,3-Dihydroxy-3-methylpentanoate + NADP+ <=> (R)-3-Hydroxy-3-methyl-2-oxopentanoate + NADPH + H+ (R05068, EC 1.1.1.86). Catalysed by ketol-acid reductoisomerase: CAP31_11020.
9) (R)-2,3-Dihydroxy-3-methylpentanoate <=> (S)-3-Methyl-2-oxopentanoic acid. (R)-2,3-Dihydroxy-3-methylpentanoate <=> (S)-3-Methyl-2-oxopentanoic acid + H2O (R05070, EC 4.2.1.9). Catalysed by dihydroxy-acid dehydratase: CAP31_00435.
10) (S)-3-Methyl-2-oxopentanoic acid <=> L-Isoleucine. L-Isoleucine + 2-Oxoglutarate <=> (S)-3-Methyl-2-oxopentanoic acid + L-Glutamate (R02199, EC 2.6.1.42). Catalysed by branched-chain amino acid aminotransferase: CAP31_04910.

Reaction sequence 2 (genes listed for only part of it):
1) 5-Phospho-alpha-D-ribose 1-diphosphate <=> 1-(5-Phospho-D-ribosyl)-ATP. 1-(5-Phospho-D-ribosyl)-ATP + Diphosphate <=> ATP + 5-Phospho-alpha-D-ribose 1-diphosphate (R01071, EC 2.4.2.17). Catalysed by ATP phosphoribosyltransferase: CAP31_07375; ATP phosphoribosyltransferase regulatory subunit: CAP31_05765.
2) 1-(5-Phospho-D-ribosyl)-ATP <=> Phosphoribosyl-AMP. 1-(5-Phospho-D-ribosyl)-ATP + H2O <=> Phosphoribosyl-AMP + Diphosphate (R04035, EC 3.6.1.31). Catalysed by phosphoribosyl-ATP pyrophosphohydrolase: CAP31_05285.
3) Phosphoribosyl-AMP <=> 5-(5-Phospho-D-ribosylaminoformimino)-1-(5-phosphoribosyl)-imidazole-4-carboxamide. Phosphoribosyl-AMP + H2O <=> 5-(5-Phospho-D-ribosylaminoformimino)-1-(5-phosphoribosyl)-imidazole-4-carboxamide (R04037, EC 3.5.4.19). Catalysed by phosphoribosyl-AMP cyclohydrolase: hisI (CAP31_05290).
4) 5-(5-Phospho-D-ribosylaminoformimino)-1-(5-phosphoribosyl)-imidazole-4-carboxamide <=> N-(5'-Phospho-D-1'-ribulosylformimino)-5-amino-1-(5''-phospho-D-ribosyl)-4-imidazolecarboxamide (R04640, EC 5.3.1.16). Catalysed by phosphoribosylformimino-5-aminoimidazole carboxamide ribotide isomerase: CAP31_05300.
5) N-(5'-Phospho-D-1'-ribulosylformimino)-5-amino-1-(5''-phospho-D-ribosyl)-4-imidazolecarboxamide <=> D-erythro-1-(Imidazol-4-yl)glycerol 3-phosphate. N-(5'-Phospho-D-1'-ribulosylformimino)-5-amino-1-(5''-phospho-D-ribosyl)-4-imidazolecarboxamide + L-Glutamine <=> D-erythro-1-(Imidazol-4-yl)glycerol 3-phosphate + 1-(5'-Phosphoribosyl)-5-amino-4-imidazolecarboxamide + L-Glutamate (R04558, EC 4.3.2.10). Catalysed by imidazole glycerol-phosphate synthase subunit HisF: CAP31_05295; imidazole glycerol-phosphate synthase subunit HisH: CAP31_05305.
6) D-erythro-1-(Imidazol-4-yl)glycerol 3-phosphate <=> 3-(Imidazol-4-yl)-2-oxopropyl phosphate. D-erythro-1-(Imidazol-4-yl)glycerol 3-phosphate <=> 3-(Imidazol-4-yl)-2-oxopropyl phosphate + H2O (R03457, EC 4.2.1.19). Catalysed by imidazoleglycerol-phosphate dehydratase: CAP31_05310.
7) 3-(Imidazol-4-yl)-2-oxopropyl phosphate <=> L-Histidinol phosphate. L-Histidinol phosphate + 2-Oxoglutarate <=> 3-(Imidazol-4-yl)-2-oxopropyl phosphate + L-Glutamate (R03243, EC 2.6.1.9). Catalysed by histidinol-phosphate aminotransferase: CAP31_05315, CAP31_09920.
8) L-Histidinol phosphate <=> L-Histidinol. Reaction R03013. No gene is listed for this step.
9) L-Histidinol <=> L-Histidinal. L-Histidinol + NAD+ <=> L-Histidinal + NADH + H+ (R03012, EC 1.1.1.23). Catalysed by histidinol dehydrogenase: CAP31_05320.
10) L-Histidinal <=> L-Histidine. L-Histidinal + H2O + NAD+ <=> L-Histidine + NADH + H+ (R01163, EC 1.1.1.23). Catalysed by histidinol dehydrogenase: CAP31_05320.

Reaction sequence 3:
1) Chorismate <=> 4-Hydroxybenzoate. 4-Hydroxybenzoate + Pyruvate <=> Chorismate (R01302, EC 4.1.3.40). Catalysed by chorismate lyase: CAP31_13470.
2) 4-Hydroxybenzoate + all-trans-Polyprenyl diphosphate <=> 4-Hydroxy-3-polyprenylbenzoate. all-trans-Polyprenyl diphosphate + 4-Hydroxybenzoate <=> 4-Hydroxy-3-polyprenylbenzoate + Diphosphate (R05000, EC 2.5.1.39). Catalysed by 4-hydroxybenzoate polyprenyltransferase: CAP31_13465.
3) 4-Hydroxy-3-polyprenylbenzoate <=> 2-Polyprenylphenol. 2-Polyprenylphenol + CO2 <=> 4-Hydroxy-3-polyprenylbenzoate (R04985, EC 4.1.1.98). Catalysed by 4-hydroxy-3-polyprenylbenzoate decarboxylase: CAP31_01485; flavin prenyltransferase: CAP31_13215.
4) 2-Polyprenylphenol <=> 2-Polyprenyl-6-hydroxyphenol. 2-Polyprenylphenol + NADPH + H+ + Oxygen <=> 2-Polyprenyl-6-hydroxyphenol + NADP+ + H2O (R08768, EC 1.14.13.240). Catalysed by 2-polyprenylphenol 6-hydroxylase: CAP31_01995.
5) 2-Polyprenyl-6-hydroxyphenol <=> 2-Polyprenyl-6-methoxyphenol. 2-Polyprenyl-6-hydroxyphenol + S-Adenosyl-L-methionine <=> 2-Polyprenyl-6-methoxyphenol + S-Adenosyl-L-homocysteine (R08769, EC 2.1.1.222). Catalysed by 2-polyprenyl-6-hydroxyphenyl methylase / 3-demethylubiquinone-9 3-methyltransferase: CAP31_05660.
6) 2-Polyprenyl-6-methoxyphenol <=> 2-Methoxy-6-all-trans-polyprenyl-1,4-benzoquinol. 2-Polyprenyl-6-methoxyphenol + Oxygen <=> 2-Methoxy-6-all-trans-polyprenyl-1,4-benzoquinol + H2O (R12658, EC 1.14.13.-). Catalysed by 2-octaprenyl-6-methoxyphenol hydroxylase: CAP31_01990.
7) 2-Methoxy-6-all-trans-polyprenyl-1,4-benzoquinol <=> 5-Methoxy-2-methyl-3-(all-trans-polyprenyl)benzene-1,4-diol. S-Adenosyl-L-methionine + 2-Methoxy-6-all-trans-polyprenyl-1,4-benzoquinol <=> S-Adenosyl-L-homocysteine + 5-Methoxy-2-methyl-3-(all-trans-polyprenyl)benzene-1,4-diol (R09737, EC 2.1.1.201). Catalysed by demethylmenaquinone methyltransferase / 2-methoxy-6-polyprenyl-1,4-benzoquinol methylase: CAP31_11720.
8) 5-Methoxy-2-methyl-3-(all-trans-polyprenyl)benzene-1,4-diol <=> 3-Demethylubiquinol. 5-Methoxy-2-methyl-3-(all-trans-polyprenyl)benzene-1,4-diol + Reduced acceptor + Oxygen <=> 3-Demethylubiquinol + Acceptor + H2O (R12067, EC 1.14.99.60). Catalysed by 3-demethoxyubiquinol 3-hydroxylase: CAP31_13670.
9) 3-Demethylubiquinol <=> Ubiquinol. S-Adenosyl-L-methionine + 3-Demethylubiquinol <=> S-Adenosyl-L-homocysteine + Ubiquinol (R12657, EC 2.1.1.64). Catalysed by 2-polyprenyl-6-hydroxyphenyl methylase / 3-demethylubiquinone-9 3-methyltransferase: CAP31_05660.

Reaction sequence 4:
1) Phosphoenolpyruvate + D-Erythrose 4-phosphate <=> 2-Dehydro-3-deoxy-D-arabino-heptonate 7-phosphate. Phosphoenolpyruvate + D-Erythrose 4-phosphate + H2O <=> 2-Dehydro-3-deoxy-D-arabino-heptonate 7-phosphate + Orthophosphate (R01826, EC 2.5.1.54). Catalysed by 3-deoxy-7-phosphoheptulonate synthase: CAP31_09915.
2) 2-Dehydro-3-deoxy-D-arabino-heptonate 7-phosphate <=> 3-Dehydroquinate. 2-Dehydro-3-deoxy-D-arabino-heptonate 7-phosphate <=> 3-Dehydroquinate + Orthophosphate (R03083, EC 4.2.3.4). Catalysed by shikimate kinase / 3-dehydroquinate synthase: CAP31_14030.
3) 3-Dehydroquinate <=> 3-Dehydroshikimate. 3-Dehydroquinate <=> 3-Dehydroshikimate + H2O (R03084, EC 4.2.1.10). Catalysed by 3-dehydroquinate dehydratase II: CAP31_14375.
4) 3-Dehydroshikimate <=> Shikimate. Shikimate + NADP+ <=> 3-Dehydroshikimate + NADPH + H+ (R02413, EC 1.1.1.25). Catalysed by shikimate dehydrogenase: CAP31_00315.
5) Shikimate <=> Shikimate 3-phosphate. ATP + Shikimate <=> ADP + Shikimate 3-phosphate (R02412, EC 2.7.1.71). Catalysed by shikimate kinase: CAP31_02375; shikimate kinase / 3-dehydroquinate synthase: CAP31_14030.
6) Shikimate 3-phosphate <=> 5-O-(1-Carboxyvinyl)-3-phosphoshikimate. Phosphoenolpyruvate + Shikimate 3-phosphate <=> Orthophosphate + 5-O-(1-Carboxyvinyl)-3-phosphoshikimate (R03460, EC 2.5.1.19). Catalysed by 3-phosphoshikimate 1-carboxyvinyltransferase: CAP31_06535.
7) 5-O-(1-Carboxyvinyl)-3-phosphoshikimate <=> Chorismate. 5-O-(1-Carboxyvinyl)-3-phosphoshikimate <=> Chorismate + Orthophosphate (R01714, EC 4.2.3.5). Catalysed by chorismate synthase: CAP31_06335.

Reaction sequence 5:
1) Chorismate <=> Anthranilate. Chorismate + Ammonia <=> Anthranilate + Pyruvate + H2O (R00985, EC 4.1.3.27). Catalysed by anthranilate synthase component I: CAP31_02065; anthranilate synthase component II: CAP31_02060. Alternatively: Chorismate + L-Glutamine <=> Anthranilate + Pyruvate + L-Glutamate (R00986, EC 4.1.3.27). Catalysed by anthranilate synthase component I: CAP31_02065; anthranilate synthase component II: CAP31_02060.
2) Anthranilate <=> N-(5-Phospho-D-ribosyl)anthranilate. N-(5-Phospho-D-ribosyl)anthranilate + Diphosphate <=> Anthranilate + 5-Phospho-alpha-D-ribose 1-diphosphate (R01073, EC 2.4.2.18). Catalysed by anthranilate phosphoribosyltransferase: CAP31_02055.
3) N-(5-Phospho-D-ribosyl)anthranilate <=> 1-(2-Carboxyphenylamino)-1-deoxy-D-ribulose 5-phosphate (R03509, EC 5.3.1.24). Catalysed by phosphoribosylanthranilate isomerase: CAP31_02970.
4) 1-(2-Carboxyphenylamino)-1-deoxy-D-ribulose 5-phosphate <=> Indoleglycerol phosphate. 1-(2-Carboxyphenylamino)-1-deoxy-D-ribulose 5-phosphate <=> Indoleglycerol phosphate + CO2 + H2O (R03508, EC 4.1.1.48). Catalysed by indole-3-glycerol phosphate synthase: trpC (CAP31_02050).
5) Indoleglycerol phosphate <=> L-Tryptophan. L-Serine + Indoleglycerol phosphate <=> L-Tryptophan + D-Glyceraldehyde 3-phosphate + H2O (R02722, EC 4.2.1.20). Catalysed by tryptophan synthase alpha chain: CAP31_02980; tryptophan synthase beta chain: CAP31_02975.

Reaction sequence 6:
1) L-Aspartate <=> 4-Phospho-L-aspartate. ATP + L-Aspartate <=> ADP + 4-Phospho-L-aspartate (R00480, EC 2.7.2.4). Catalysed by aspartate kinase: CAP31_08745.
2) 4-Phospho-L-aspartate <=> L-Aspartate 4-semialdehyde. L-Aspartate 4-semialdehyde + Orthophosphate + NADP+ <=> 4-Phospho-L-aspartate + NADPH + H+ (R02291, EC 1.2.1.11). Catalysed by aspartate-semialdehyde dehydrogenase: CAP31_02945, CAP31_02950.
3) L-Aspartate 4-semialdehyde <=> L-Homoserine. L-Homoserine + NAD+ <=> L-Aspartate 4-semialdehyde + NADH + H+ (R01773, EC 1.1.1.3). Catalysed by homoserine dehydrogenase: CAP31_03380. Alternatively: L-Homoserine + NADP+ <=> L-Aspartate 4-semialdehyde + NADPH + H+ (R01775, EC 1.1.1.3). Catalysed by homoserine dehydrogenase: CAP31_03380.
4) L-Homoserine <=> O-Phospho-L-homoserine. ATP + L-Homoserine <=> ADP + O-Phospho-L-homoserine (R01771, EC 2.7.1.39). Catalysed by homoserine kinase type II: CAP31_11055.
5) O-Phospho-L-homoserine <=> L-Threonine. O-Phospho-L-homoserine + H2O <=> L-Threonine + Orthophosphate (R01466, EC 4.2.3.1). Catalysed by threonine synthase: CAP31_03385.

Reaction sequence 7 (genes listed for only part of it):
1) D-Glucose 1-phosphate <=> ADP-glucose. ATP + D-Glucose 1-phosphate <=> Diphosphate + ADP-glucose (R00948, EC 2.7.7.27). Catalysed by glucose-1-phosphate adenylyltransferase: CAP31_06110, CAP31_10295.
2) ADP-glucose <=> Amylose. ADP-glucose + Amylose <=> ADP + Amylose (R02421, EC 2.4.1.21). Catalysed by starch synthase: CAP31_10275.
3) Amylose <=> Starch (R02110, EC 2.4.1.18). Catalysed by 1,4-alpha-glucan branching enzyme: CAP31_10280.
4) Starch <=> Maltodextrin. Starch + n H2O <=> (n+1) Maltodextrin (R11261, EC 3.2.1.68). Catalysed by isoamylase: CAP31_06115.
5) Maltodextrin <=> 1-alpha-D-[(1->4)-alpha-D-Glucosyl](n-1)-alpha-D-glucopyranoside. Reaction R01824. No gene is listed for this step.
6) 1-alpha-D-[(1->4)-alpha-D-Glucosyl](n-1)-alpha-D-glucopyranoside <=> alpha,alpha-Trehalose. 1-alpha-D-[(1->4)-alpha-D-Glucosyl](n-1)-alpha-D-glucopyranoside + H2O <=> alpha,alpha-Trehalose + Maltodextrin (R11256, EC 3.2.1.141). Catalysed by maltooligosyltrehalose trehalohydrolase: CAP31_06120.

Reaction sequence 8:
1) 3-Methyl-2-oxobutanoic acid + Acetyl-CoA <=> alpha-Isopropylmalate. alpha-Isopropylmalate + CoA <=> Acetyl-CoA + 3-Methyl-2-oxobutanoic acid + H2O (R01213, EC 2.3.3.13). Catalysed by 2-isopropylmalate synthase: CAP31_04670, CAP31_11010.
2) alpha-Isopropylmalate <=> (2R,3S)-3-Isopropylmalate. alpha-Isopropylmalate <=> 2-Isopropylmaleate + H2O (R03968, EC 4.2.1.33). Catalysed by 3-isopropylmalate/(R)-2-methylmalate dehydratase large subunit: CAP31_02930; 3-isopropylmalate/(R)-2-methylmalate dehydratase small subunit: CAP31_02935. Then: (2R,3S)-3-Isopropylmalate <=> 2-Isopropylmaleate + H2O (R04001, EC 4.2.1.33). Catalysed by 3-isopropylmalate/(R)-2-methylmalate dehydratase large subunit: CAP31_02930; 3-isopropylmalate/(R)-2-methylmalate dehydratase small subunit: CAP31_02935.
3) (2R,3S)-3-Isopropylmalate => 4-Methyl-2-oxopentanoate. (2R,3S)-3-Isopropylmalate + NAD+ <=> (2S)-2-Isopropyl-3-oxosuccinate + NADH + H+ (R04426, EC 1.1.1.85). Catalysed by 3-isopropylmalate dehydrogenase: CAP31_02940. Then: 4-Methyl-2-oxopentanoate + CO2 <=> (2S)-2-Isopropyl-3-oxosuccinate (R01652). Non-enzymatic.

Reaction sequence 9:
1) D-Glucose 1-phosphate <=> dTDP-glucose. dTTP + D-Glucose 1-phosphate <=> Diphosphate + dTDP-glucose (R02328, EC 2.7.7.24). Catalysed by glucose-1-phosphate thymidylyltransferase: CAP31_10815.
2) dTDP-glucose <=> dTDP-4-oxo-6-deoxy-D-glucose. dTDP-glucose <=> dTDP-4-oxo-6-deoxy-D-glucose + H2O (R06513, EC 4.2.1.46). Catalysed by dTDP-glucose 4,6-dehydratase: CAP31_10810.
3) dTDP-4-oxo-6-deoxy-D-glucose <=> dTDP-4-dehydro-beta-L-rhamnose (R06514, EC 5.1.3.13). Catalysed by dTDP-4-dehydrorhamnose 3,5-epimerase: CAP31_10820, CAP31_11835.
4) dTDP-4-dehydro-beta-L-rhamnose <=> dTDP-L-rhamnose. dTDP-L-rhamnose + NADP+ <=> dTDP-4-dehydro-beta-L-rhamnose + NADPH + H+ (R02777, EC 1.1.1.133). Catalysed by dTDP-4-dehydrorhamnose reductase: CAP31_10825.

Reaction sequence 10 (genes listed for only part of it):
1) L-Glutamate <=> L-Glutamyl-tRNA(Glu). tRNA(Glu) + L-Glutamate + ATP <=> L-Glutamyl-tRNA(Glu) + Diphosphate + AMP (R05578, EC 6.1.1.17). Catalysed by glutamyl-tRNA synthetase: CAP31_04865.
2) L-Glutamyl-tRNA(Glu) <=> (S)-4-Amino-5-oxopentanoate. L-Glutamyl-tRNA(Glu) + NADPH + H+ <=> (S)-4-Amino-5-oxopentanoate + tRNA(Glu) + NADP+ (R04109, EC 1.2.1.70). Catalysed by glutamyl-tRNA reductase: CAP31_10590.
3) (S)-4-Amino-5-oxopentanoate <=> 5-Aminolevulinate. Reaction R02272. No gene is listed for this step.
4) 5-Aminolevulinate <=> Porphobilinogen. 2 5-Aminolevulinate <=> Porphobilinogen + 2 H2O (R00036, EC 4.2.1.24). Catalysed by porphobilinogen synthase: CAP31_02335.
5) Porphobilinogen <=> Hydroxymethylbilane. 4 Porphobilinogen + H2O <=> Hydroxymethylbilane + 4 Ammonia (R00084, EC 2.5.1.61). Catalysed by hydroxymethylbilane synthase: CAP31_01410.
6) Hydroxymethylbilane <=> Uroporphyrinogen III. Hydroxymethylbilane <=> Uroporphyrinogen III + H2O (R03165, EC 4.2.1.75). Catalysed by uroporphyrinogen-III synthase: CAP31_01415.
7) Uroporphyrinogen III <=> Coproporphyrinogen III. Uroporphyrinogen III <=> Coproporphyrinogen III + 4 CO2 (R03197, EC 4.1.1.37). Catalysed by uroporphyrinogen decarboxylase: CAP31_14095.
8) Coproporphyrinogen III <=> Protoporphyrinogen IX. Coproporphyrinogen III + Oxygen <=> Protoporphyrinogen IX + 2 CO2 + 2 H2O (R03220, EC 1.3.3.3). Catalysed by coproporphyrinogen III oxidase: CAP31_10600. Alternatively: Coproporphyrinogen III + 2 S-Adenosyl-L-methionine <=> Protoporphyrinogen IX + 2 CO2 + 2 L-Methionine + 2 5'-Deoxyadenosine (R06895, EC 1.3.98.3). Catalysed by oxygen-independent coproporphyrinogen III oxidase: CAP31_08655.
9) Protoporphyrinogen IX => Protoporphyrin. Protoporphyrinogen IX + 3 Acceptor <=> Protoporphyrin + 3 Reduced acceptor (R12605, EC 1.3.99.-). Catalysed by protoporphyrinogen IX oxidase: CAP31_02410.
10) Protoporphyrin <=> Heme. Protoporphyrin + Fe2+ <=> Heme + 2 H+ (R00310, EC 4.98.1.1). Catalysed by protoporphyrin/coproporphyrin ferrochelatase: CAP31_05355.

Reaction sequence 11 (genes listed for only part of it):
1) GTP <=> 2,5-Diamino-6-(5-phospho-D-ribosylamino)pyrimidin-4(3H)-one. GTP + 4 H2O <=> Formate + 2,5-Diamino-6-(5-phospho-D-ribosylamino)pyrimidin-4(3H)-one + 2 Orthophosphate (R00425, EC 3.5.4.25). Catalysed by 3,4-dihydroxy 2-butanone 4-phosphate synthase / GTP cyclohydrolase II: CAP31_04170.
2) 2,5-Diamino-6-(5-phospho-D-ribosylamino)pyrimidin-4(3H)-one <=> 5-Amino-6-(5'-phosphoribosylamino)uracil. 2,5-Diamino-6-(5-phospho-D-ribosylamino)pyrimidin-4(3H)-one + H2O <=> 5-Amino-6-(5'-phosphoribosylamino)uracil + Ammonia (R03459, EC 3.5.4.26). Catalysed by diaminohydroxyphosphoribosylaminopyrimidine deaminase / 5-amino-6-(5-phosphoribosylamino)uracil reductase: CAP31_11560.
3) 5-Amino-6-(5'-phosphoribosylamino)uracil <=> 5-Amino-6-(5'-phospho-D-ribitylamino)uracil. 5-Amino-6-(5'-phospho-D-ribitylamino)uracil + NADP+ <=> 5-Amino-6-(5'-phosphoribosylamino)uracil + NADPH + H+ (R03458, EC 1.1.1.193). Catalysed by diaminohydroxyphosphoribosylaminopyrimidine deaminase / 5-amino-6-(5-phosphoribosylamino)uracil reductase: CAP31_11560.
4) 5-Amino-6-(5'-phospho-D-ribitylamino)uracil <=> 5-Amino-6-(1-D-ribitylamino)uracil. Reaction R07280. No gene is listed for this step.
5) New starting compound: D-Ribulose 5-phosphate <=> L-3,4-Dihydroxybutan-2-one 4-phosphate. D-Ribulose 5-phosphate <=> L-3,4-Dihydroxybutan-2-one 4-phosphate + Formate (R07281, EC 4.1.99.12). Catalysed by 3,4-dihydroxy 2-butanone 4-phosphate synthase / GTP cyclohydrolase II: CAP31_04170.
6) 5-Amino-6-(1-D-ribitylamino)uracil + L-3,4-Dihydroxybutan-2-one 4-phosphate <=> 6,7-Dimethyl-8-(D-ribityl)lumazine. 5-Amino-6-(1-D-ribitylamino)uracil + L-3,4-Dihydroxybutan-2-one 4-phosphate <=> 6,7-Dimethyl-8-(D-ribityl)lumazine + 2 H2O + Orthophosphate (R04457, EC 2.5.1.78). Catalysed by 6,7-dimethyl-8-ribityllumazine synthase: CAP31_04175.
7) 6,7-Dimethyl-8-(D-ribityl)lumazine <=> Riboflavin. 2 6,7-Dimethyl-8-(D-ribityl)lumazine <=> Riboflavin + 5-Amino-6-(1-D-ribitylamino)uracil (R00066, EC 2.5.1.9). Catalysed by riboflavin synthase: CAP31_04165.
8) Riboflavin <=> FMN. ATP + Riboflavin <=> ADP + FMN (R00549, EC 2.7.1.26). Catalysed by riboflavin kinase / FMN adenylyltransferase: CAP31_03495.
9) FMN <=> FAD. ATP + FMN <=> Diphosphate + FAD (R00161, EC 2.7.7.2). Catalysed by riboflavin kinase / FMN adenylyltransferase: CAP31_03495.

Reaction sequence 12 (genes listed for only part of it):
1) D-Glyceraldehyde 3-phosphate + Pyruvate <=> 1-Deoxy-D-xylulose 5-phosphate. Pyruvate + D-Glyceraldehyde 3-phosphate <=> 1-Deoxy-D-xylulose 5-phosphate + CO2 (R05636, EC 2.2.1.7). Catalysed by 1-deoxy-D-xylulose-5-phosphate synthase: CAP31_03980.
2) 1-Deoxy-D-xylulose 5-phosphate <=> 2-C-Methyl-D-erythritol 4-phosphate. 2-C-Methyl-D-erythritol 4-phosphate + NADP+ <=> 1-Deoxy-D-xylulose 5-phosphate + NADPH + H+ (R05688, EC 1.1.1.267). Catalysed by 1-deoxy-D-xylulose-5-phosphate reductoisomerase: CAP31_04585.
3) 2-C-Methyl-D-erythritol 4-phosphate <=> 4-(Cytidine 5'-diphospho)-2-C-methyl-D-erythritol. 2-C-Methyl-D-erythritol 4-phosphate + CTP <=> 4-(Cytidine 5'-diphospho)-2-C-methyl-D-erythritol + Diphosphate (R05633, EC 2.7.7.60). Catalysed by 2-C-methyl-D-erythritol 4-phosphate cytidylyltransferase: CAP31_09520.
4) 4-(Cytidine 5'-diphospho)-2-C-methyl-D-erythritol <=> 2-Phospho-4-(cytidine 5'-diphospho)-2-C-methyl-D-erythritol. 4-(Cytidine 5'-diphospho)-2-C-methyl-D-erythritol + ATP <=> 2-Phospho-4-(cytidine 5'-diphospho)-2-C-methyl-D-erythritol + ADP (R05634, EC 2.7.1.148). Catalysed by 4-diphosphocytidyl-2-C-methyl-D-erythritol kinase: CAP31_12270.
5) 2-Phospho-4-(cytidine 5'-diphospho)-2-C-methyl-D-erythritol <=> 2-C-Methyl-D-erythritol 2,4-cyclodiphosphate. 2-Phospho-4-(cytidine 5'-diphospho)-2-C-methyl-D-erythritol <=> 2-C-Methyl-D-erythritol 2,4-cyclodiphosphate + CMP (R05637, EC 4.6.1.12). Catalysed by 2-C-methyl-D-erythritol 2,4-cyclodiphosphate synthase: CAP31_09515.
6) 2-C-Methyl-D-erythritol 2,4-cyclodiphosphate <=> 1-Hydroxy-2-methyl-2-butenyl 4-diphosphate. 2-C-Methyl-D-erythritol 2,4-cyclodiphosphate + 2 Reduced ferredoxin <=> 1-Hydroxy-2-methyl-2-butenyl 4-diphosphate + H2O + 2 Oxidized ferredoxin (R08689, EC 1.17.7.1). Catalysed by (E)-4-hydroxy-3-methylbut-2-enyl-diphosphate synthase: CAP31_10205. Alternatively: 1-Hydroxy-2-methyl-2-butenyl 4-diphosphate + H2O + Oxidized flavodoxin <=> 2-C-Methyl-D-erythritol 2,4-cyclodiphosphate + Reduced flavodoxin (R10859, EC 1.17.7.3). Catalysed by (E)-4-hydroxy-3-methylbut-2-enyl-diphosphate synthase: CAP31_10205.
7) 1-Hydroxy-2-methyl-2-butenyl 4-diphosphate <=> Isopentenyl diphosphate. 1-Hydroxy-2-methyl-2-butenyl 4-diphosphate + 2 Reduced ferredoxin + 2 H+ <=> Isopentenyl diphosphate + 2 Oxidized ferredoxin + H2O (R05884, EC 1.17.7.4). Catalysed by 4-hydroxy-3-methylbut-2-en-1-yl diphosphate reductase: CAP31_03475.
8) Isopentenyl diphosphate <=> Dimethylallyl diphosphate. Reaction R01123. No gene is listed for this step.

Reaction sequence 13 (genes listed for only part of it):
1) D-Ribulose 1,5-bisphosphate <=> 2-Phosphoglycolate + 3-Phospho-D-glycerate. D-Ribulose 1,5-bisphosphate + Oxygen <=> 3-Phospho-D-glycerate + 2-Phosphoglycolate (R03140, EC 4.1.1.39). Catalysed by ribulose-bisphosphate carboxylase large chain: rbcL (CAP31_03100), CAP31_03465, rbcL (CAP31_04720); ribulose-bisphosphate carboxylase small chain: CAP31_03105, CAP31_04715.
2) 2-Phosphoglycolate <=> Glycolate. 2-Phosphoglycolate + H2O <=> Glycolate + Orthophosphate (R01334, EC 3.1.3.18). Catalysed by phosphoglycolate phosphatase: CAP31_02070, CAP31_06400, CAP31_07190.
3) Glycolate + Oxygen <=> Glyoxylate + Hydrogen peroxide (R00475, EC 1.1.3.15). Catalysed by glycolate dehydrogenase FAD-linked subunit: CAP31_04940; glycolate dehydrogenase FAD-binding subunit: CAP31_04945; glycolate dehydrogenase iron-sulfur subunit: CAP31_04950.
4) Hydrogen peroxide <=> Oxygen. 2 Hydrogen peroxide <=> Oxygen + 2 H2O (R00009, EC 1.11.1.6). Catalysed by catalase: CAP31_09940, CAP31_10705.
5) From the product of step 3: Glyoxylate + L-Glutamate <=> 2-Oxoglutarate + Glycine. Glycine + 2-Oxoglutarate <=> Glyoxylate + L-Glutamate (R00372, EC 2.6.1.44). Catalysed by alanine-glyoxylate transaminase / serine-glyoxylate transaminase / serine-pyruvate transaminase: CAP31_01090.
* Alternative to step 5: Glyoxylate => Glycine. L-Alanine + Glyoxylate <=> Pyruvate + Glycine (R00369, EC 2.6.1.44). Catalysed by alanine-glyoxylate transaminase / serine-glyoxylate transaminase / serine-pyruvate transaminase: CAP31_01090.
6) Glycine <=> L-Serine. 5,10-Methylenetetrahydrofolate + Glycine + H2O <=> Tetrahydrofolate + L-Serine (R00945, EC 2.1.2.1). Catalysed by glycine hydroxymethyltransferase: glyA (CAP31_11550).
7) L-Serine + Glyoxylate <=> Hydroxypyruvate + Glycine (R00588, EC 2.6.1.45). Catalysed by alanine-glyoxylate transaminase / serine-glyoxylate transaminase / serine-pyruvate transaminase: CAP31_01090.
8) Hydroxypyruvate <=> D-Glycerate. Reaction R01388 or R01392. No gene is listed for this step.
9) D-Glycerate <=> 3-Phospho-D-glycerate. Reaction R01514. No gene is listed for this step.
10) From the product of step 7: Glycine <=> Ammonia. Glycine + Tetrahydrofolate + NAD+ <=> 5,10-Methylenetetrahydrofolate + Ammonia + CO2 + NADH + H+ (R01221, EC 1.4.1.27). Catalysed by glycine cleavage system P protein (glycine dehydrogenase) subunit 1: CAP31_14270; glycine cleavage system P protein (glycine dehydrogenase) subunit 2: CAP31_14265; dihydrolipoyl dehydrogenase: CAP31_06315, CAP31_12995; glycine cleavage system T protein (aminomethyltransferase): CAP31_14280; glycine cleavage system H protein: CAP31_01870, CAP31_01880, CAP31_09955, CAP31_14275.

Reaction sequence 14 (genes listed for only part of it):
1) L-Aspartate <=> 4-Phospho-L-aspartate. Reaction R00480 (CAP31_08745), as in step 1 of reaction sequence 6.
2) 4-Phospho-L-aspartate <=> L-Aspartate 4-semialdehyde. Reaction R02291 (CAP31_02945, CAP31_02950), as in step 2 of reaction sequence 6.
3) L-Aspartate 4-semialdehyde <=> (2S,4S)-4-Hydroxy-2,3,4,5-tetrahydrodipicolinate. L-Aspartate 4-semialdehyde + Pyruvate <=> (2S,4S)-4-Hydroxy-2,3,4,5-tetrahydrodipicolinate + H2O (R10147, EC 4.3.3.7). Catalysed by 4-hydroxy-tetrahydrodipicolinate synthase: CAP31_10515.
4) (2S,4S)-4-Hydroxy-2,3,4,5-tetrahydrodipicolinate <=> 2,3,4,5-Tetrahydrodipicolinate. 2,3,4,5-Tetrahydrodipicolinate + NAD+ + H2O <=> (2S,4S)-4-Hydroxy-2,3,4,5-tetrahydrodipicolinate + NADH + H+ (R04198, EC 1.17.1.8). Catalysed by 4-hydroxy-tetrahydrodipicolinate reductase: CAP31_05600. Alternatively: 2,3,4,5-Tetrahydrodipicolinate + NADP+ + H2O <=> (2S,4S)-4-Hydroxy-2,3,4,5-tetrahydrodipicolinate + NADPH + H+ (R04199, EC 1.17.1.8). Catalysed by 4-hydroxy-tetrahydrodipicolinate reductase: CAP31_05600.
5) 2,3,4,5-Tetrahydrodipicolinate <=> LL-2,6-Diaminoheptanedioate. Reaction R07613. No gene is listed for this step.
6) LL-2,6-Diaminoheptanedioate <=> meso-2,6-Diaminoheptanedioate (R02735, EC 5.1.1.7). Catalysed by diaminopimelate epimerase: CAP31_01200.
7) meso-2,6-Diaminoheptanedioate <=> L-Lysine. meso-2,6-Diaminoheptanedioate <=> L-Lysine + CO2 (R00451, EC 4.1.1.20). Catalysed by diaminopimelate decarboxylase: CAP31_00510.

Reaction sequence 15 (genes listed for only part of it):
1) L-Glutamyl-tRNA(Glu) <=> (S)-4-Amino-5-oxopentanoate. Reaction R04109 (CAP31_10590), as in step 2 of reaction sequence 10.
2) (S)-4-Amino-5-oxopentanoate <=> 5-Aminolevulinate. Reaction R02272. No gene is listed for this step.
3) 5-Aminolevulinate <=> Porphobilinogen. Reaction R00036 (CAP31_02335), as in step 4 of reaction sequence 10.
4) Porphobilinogen <=> Hydroxymethylbilane. Reaction R00084 (CAP31_01410), as in step 5 of reaction sequence 10.
5) Hydroxymethylbilane <=> Uroporphyrinogen III. Reaction R03165 (CAP31_01415), as in step 6 of reaction sequence 10.
6) Uroporphyrinogen III <=> Precorrin 2. 2 S-Adenosyl-L-methionine + Uroporphyrinogen III <=> 2 S-Adenosyl-L-homocysteine + Precorrin 2 (R03194, EC 2.1.1.107). Catalysed by uroporphyrin-III C-methyltransferase / precorrin-2 dehydrogenase / sirohydrochlorin ferrochelatase: CAP31_08855; uroporphyrin-III C-methyltransferase: CAP31_12750; uroporphyrin-III C-methyltransferase: CAP31_01420.
7) Precorrin 2 <=> Sirohydrochlorin. Precorrin 2 + NAD+ <=> Sirohydrochlorin + NADH + H+ (R03947, EC 1.3.1.76). Catalysed by uroporphyrin-III C-methyltransferase / precorrin-2 dehydrogenase / sirohydrochlorin ferrochelatase: CAP31_08855.
8) Sirohydrochlorin <=> Siroheme. Siroheme + 2 H+ <=> Fe2+ + Sirohydrochlorin (R02864, EC 4.99.1.4). Catalysed by uroporphyrin-III C-methyltransferase / precorrin-2 dehydrogenase / sirohydrochlorin ferrochelatase: CAP31_08855.

Reaction sequence 16 (genes listed for only part of it):
1) Ammonia <=> L-Glutamine. ATP + L-Glutamate + Ammonia <=> ADP + Orthophosphate + L-Glutamine (R00253, EC 6.3.1.2). Catalysed by glutamine synthetase: CAP31_05935, CAP31_06905.
2) L-Glutamine <=> Carbamoyl phosphate. 2 ATP + L-Glutamine + HCO3- + H2O <=> 2 ADP + Orthophosphate + L-Glutamate + Carbamoyl phosphate (R00575, EC 6.3.5.5). Catalysed by carbamoyl-phosphate synthase large subunit: carB (CAP31_02750); carbamoyl-phosphate synthase small subunit: CAP31_02745.
3) Carbamoyl phosphate <=> L-Citrulline. Carbamoyl phosphate + L-Ornithine <=> Orthophosphate + L-Citrulline (R01398, EC 2.1.3.3). Catalysed by ornithine carbamoyltransferase: CAP31_03525.
4) L-Citrulline <=> N-(L-Arginino)succinate. ATP + L-Citrulline + L-Aspartate <=> AMP + Diphosphate + N-(L-Arginino)succinate (R01954, EC 6.3.4.5). Catalysed by argininosuccinate synthase: CAP31_03530.
5) N-(L-Arginino)succinate <=> L-Arginine. N-(L-Arginino)succinate <=> Fumarate + L-Arginine (R01086, EC 4.3.2.1). Catalysed by argininosuccinate lyase: CAP31_01290.
6) L-Arginine <=> CO2 + Ammonia. Reaction R13308. No gene is listed for this step.

Reaction sequence 17 (genes listed for only part of it):
1) L-Valine <=> 3-Methyl-2-oxobutanoic acid. Reaction R01214 (CAP31_04910), as in step 5 of reaction sequence 1.
2) 3-Methyl-2-oxobutanoic acid <=> 2-Dehydropantoate. 5,10-Methylenetetrahydrofolate + 3-Methyl-2-oxobutanoic acid + H2O <=> Tetrahydrofolate + 2-Dehydropantoate (R01226, EC 2.1.2.11). Catalysed by 3-methyl-2-oxobutanoate hydroxymethyltransferase: CAP31_08455.
3) 2-Dehydropantoate <=> (R)-Pantoate. Reaction R02472. No gene is listed for this step.
4) New starting compound: L-Aspartate <=> beta-Alanine. L-Aspartate <=> beta-Alanine + CO2 (R00489, EC 4.1.1.11). Catalysed by aspartate 1-decarboxylase: CAP31_10345.
5) (R)-Pantoate + beta-Alanine <=> Pantothenate. ATP + (R)-Pantoate + beta-Alanine <=> AMP + Diphosphate + Pantothenate (R02473, EC 6.3.2.1). Catalysed by pantoate--beta-alanine ligase: CAP31_08460.

Reaction sequence 18 (genes listed for only part of it):
1) Dimethylallyl diphosphate + Isopentenyl diphosphate <=> Geranyl diphosphate. Dimethylallyl diphosphate + Isopentenyl diphosphate <=> Diphosphate + Geranyl diphosphate (R01658, EC 2.5.1.1). Catalysed by farnesyl diphosphate synthase: CAP31_03985.
2) Geranyl diphosphate + Isopentenyl diphosphate <=> trans,trans-Farnesyl diphosphate. Geranyl diphosphate + Isopentenyl diphosphate <=> Diphosphate + trans,trans-Farnesyl diphosphate (R02003, EC 2.5.1.10). Catalysed by farnesyl diphosphate synthase: CAP31_03985.
3) trans,trans-Farnesyl diphosphate + Isopentenyl diphosphate <=> Geranylgeranyl diphosphate. Reaction R02061. No gene is listed for this step.

Further reactions:
* Geranylgeranyl diphosphate <=> Prephytoene diphosphate. 2 Geranylgeranyl diphosphate <=> Diphosphate + Prephytoene diphosphate (R02065, EC 2.5.1.32). Catalysed by 15-cis-phytoene synthase: CAP31_08145.
* Prephytoene diphosphate <=> 15-cis-Phytoene. Prephytoene diphosphate <=> Diphosphate + 15-cis-Phytoene (R04218, EC 2.5.1.32). Catalysed by 15-cis-phytoene synthase: CAP31_08145.
* trans-Anhydromevalonate 5-phosphate <=> Isopentenyl phosphate. trans-Anhydromevalonate 5-phosphate <=> Isopentenyl phosphate + CO2 (R12895, EC 4.1.1.126). Catalysed by flavin prenyltransferase: CAP31_13215.
* Demethylmenaquinol <=> Menaquinol. Demethylmenaquinol + S-Adenosyl-L-methionine <=> Menaquinol + S-Adenosyl-L-homocysteine (R09736, EC 2.1.1.163). Catalysed by demethylmenaquinone methyltransferase / 2-methoxy-6-polyprenyl-1,4-benzoquinol methylase: CAP31_11720.
* D-Fructose 6-phosphate <=> D-Mannose 6-phosphate. D-Mannose 6-phosphate <=> D-Fructose 6-phosphate (R00772, EC 5.3.1.8). Catalysed by mannose-1-phosphate guanylyltransferase / mannose-6-phosphate isomerase: CAP31_11810, CAP31_13025.
* D-Mannose 6-phosphate <=> D-Mannose 1-phosphate (R01818, EC 5.4.2.8). Catalysed by phosphomannomutase / phosphoglucomutase: CAP31_10450.
* D-Mannose 1-phosphate <=> GDP-mannose. GTP + D-Mannose 1-phosphate <=> Diphosphate + GDP-mannose (R00885, EC 2.7.7.13). Catalysed by mannose-1-phosphate guanylyltransferase / mannose-6-phosphate isomerase: CAP31_11810, CAP31_13025.
* Anthraniloyl-CoA <=> 2-Methylquinolin-4-ol. Anthraniloyl-CoA + 2 Malonyl-CoA <=> 2-Methylquinolin-4-ol + 3 CO2 + 3 CoA (R12049, EC 2.3.1.-). Catalysed by acyl carrier protein: CAP31_04805, CAP31_07995.
* Indoleglycerol phosphate <=> Indole. Indoleglycerol phosphate <=> Indole + D-Glyceraldehyde 3-phosphate (R02340, EC 4.2.1.20). Catalysed by tryptophan synthase alpha chain: CAP31_02980; tryptophan synthase beta chain: CAP31_02975.
* L-Methionine <=> S-Adenosyl-L-methionine. Orthophosphate + Diphosphate + S-Adenosyl-L-methionine <=> ATP + L-Methionine + H2O (R00177, EC 2.5.1.6). Catalysed by S-adenosylmethionine synthetase: CAP31_01215.

This pathway is Biosynthesis of secondary metabolites - Sulfuriferula sp. AH1.
KEGG pathway sulf01110
Class: Pathway map
